# RNA polymerase - Paenibacillus sp. FSL H7-0737
KEGG pathway paej03020
Organism: Paenibacillus sp. FSL H7-0737 (Prokaryotes > Bacteria > Bacilli > Paenibacillus)
Projected from a reference pathway through KEGG orthologs, so not all of it need apply to this organism.
Class: Genetic Information Processing > Transcription

[Genes]
- H70737_27605: DNA-directed RNA polymerase subunit beta [K03043; EC 2.7.7.6]
- H70737_27600: DNA-directed RNA polymerase subunit beta' [K03046; EC 2.7.7.6]
- H70737_27420: DNA-directed RNA polymerase subunit alpha [K03040; EC 2.7.7.6]
- H70737_11935: DNA-directed RNA polymerase subunit omega [K03060; EC 2.7.7.6]
- H70737_00660: DNA-directed RNA polymerase subunit delta [K03048]
